One subsystem of AGORA2 Photobacterium sp SKA34, a genome-scale metabolic model of Photobacterium sp SKA34, version 2.01: 9 reactions and 10 genes.
Reactions are grouped by the subsystem they have in other AGORA2 strains.

1. Acetyl Coenzyme A C-Acetyltransferase, EC 2.3.1.9
   2 Acetyl-CoA ⇌ Acetoacetyl-CoA + CoA  (cytoplasm)
   Genes: Photobacterium_sp_SKA34__.RAST.CDS.3010 or Photobacterium_sp_SKA34__.RAST.CDS.1022 or Photobacterium_sp_SKA34__.RAST.CDS.266 or Photobacterium_sp_SKA34__.RAST.CDS.3295 or Photobacterium_sp_SKA34__.RAST.CDS.266 or Photobacterium_sp_SKA34__.RAST.CDS.1022
   Rhea 21039; KEGG R00238; MetaNetX MNXR95194

2. anthranilate synthase, EC 4.1.3.27
   chorismate + L-glutamine → anthranilate + L-glutamate + H+ + Pyruvate  (cytoplasm)
   Genes: Photobacterium_sp_SKA34__.RAST.CDS.1219 and Photobacterium_sp_SKA34__.RAST.CDS.1218
   MetaNetX MNXR32743

3. anthranilate phosphoribosyltransferase, EC 2.4.2.18
   anthranilate + 5-Phospho-alpha-D-ribose 1-diphosphate → Diphosphate + N-(5-Phospho-D-ribosyl)anthranilate  (cytoplasm)
   Genes: Photobacterium_sp_SKA34__.RAST.CDS.1217
   MetaNetX MNXR68365

4. phosphoribosylanthranilate isomerase, EC 5.3.1.24
   N-(5-Phospho-D-ribosyl)anthranilate ⇌ 1-(2-Carboxyphenylamino)-1-deoxy-D-ribulose 5-phosphate  (cytoplasm)
   Genes: Photobacterium_sp_SKA34__.RAST.CDS.1216
   MetaNetX MNXR4422

5. indole-3-glycerol-phosphate synthase, EC 4.1.1.48
   1-(2-Carboxyphenylamino)-1-deoxy-D-ribulose 5-phosphate + H+ → C-(3-Indolyl)-glycerol 3-phosphate + CO2 + H2O  (cytoplasm)
   Genes: Photobacterium_sp_SKA34__.RAST.CDS.1216
   MetaNetX MNXR3091

6. tryptophan synthase (indoleglycerol phosphate), EC 4.2.1.20
   C-(3-Indolyl)-glycerol 3-phosphate + L-serine → Glyceraldehyde 3-phosphate + H2O + L-tryptophan  (cytoplasm)
   Genes: Photobacterium_sp_SKA34__.RAST.CDS.1215 and Photobacterium_sp_SKA34__.RAST.CDS.1214
   MetaNetX MNXR7565

7. (1S,2R)-1-C-(indol-3-yl)glycerol 3-phosphate, EC 4.2.1.20
   C-(3-Indolyl)-glycerol 3-phosphate ⇌ Glyceraldehyde 3-phosphate + Indole  (cytoplasm)
   Genes: Photobacterium_sp_SKA34__.RAST.CDS.1214 and Photobacterium_sp_SKA34__.RAST.CDS.1215
   MetaNetX MNXR9546

8. tryptophan synthase (indole), EC 4.2.1.122, 4.2.1.20
   Indole + L-serine → H2O + L-tryptophan  (cytoplasm)
   Genes: Photobacterium_sp_SKA34__.RAST.CDS.1214 and Photobacterium_sp_SKA34__.RAST.CDS.1215

9. anthranilate synthase 2, EC 4.1.3.27
   chorismate + Ammonium → anthranilate + H2O + H+ + Pyruvate  (cytoplasm)
   Genes: Photobacterium_sp_SKA34__.RAST.CDS.1219 and Photobacterium_sp_SKA34__.RAST.CDS.1218
   MetaNetX MNXR81688

Genes: Photobacterium_sp_SKA34__.RAST.CDS.3010, Photobacterium_sp_SKA34__.RAST.CDS.1022, Photobacterium_sp_SKA34__.RAST.CDS.266, Photobacterium_sp_SKA34__.RAST.CDS.3295, Photobacterium_sp_SKA34__.RAST.CDS.1217, Photobacterium_sp_SKA34__.RAST.CDS.1219, Photobacterium_sp_SKA34__.RAST.CDS.1218, Photobacterium_sp_SKA34__.RAST.CDS.1216, Photobacterium_sp_SKA34__.RAST.CDS.1215, Photobacterium_sp_SKA34__.RAST.CDS.1214

Subsystem: Tryptophan metabolism